A KEGG organism pathway
Organism: Ochrobactrum sp. BTU1 (Prokaryotes > Bacteria > Alphaproteobacteria > Ochrobactrum)
The steps and any description are KEGG's general ones. This genome's genes are matched to them by orthology.
Only part of this genome's gene assignments is listed here.

Reactions
* Urea => CO2. Urea + H2O <=> CO2 + 2 Ammonia (R00131, EC 3.5.1.5). Catalysed by urease subunit beta: KMS41_12345; urease subunit gamma: KMS41_12335, KMS41_21150.
* Urea => HCO3-. Urea + 2 H2O <=> HCO3- + 2 Ammonia (R13420, EC 3.5.1.5). Catalysed by urease subunit beta: KMS41_12345; urease subunit gamma: KMS41_12335, KMS41_21150.

The pathway described above: Atrazine degradation - Ochrobactrum sp. BTU1
KEGG pathway occ00791
Class: Metabolism > Xenobiotics biodegradation and metabolism
